999416.50 (emmamglass/PATHGENN): Pyruvate metabolism
Organism: Parabacteroides distasonis CL03T12C09
17 reactions and 26 genes.
The model file names no subsystems; reactions are grouped by the subsystem or pathway that their identifiers have in BiGG, VMH, KEGG or MetaCyc, so a group may be only a fragment of its pathway.
Gene identifiers with a prefix, such as parc:CI960_06290, appear to be sequence matches in KEGG and can belong to other species.

1. Oxaloacetate Carboxy-Lyase (Pyruvate-Forming) (rxn00162_c), EC 1.1.1.38, 1.1.1.40, 4.1.1.112
   Oxaloacetate + H+ -> CO2 + Pyruvate  (cytosol)
   Genes: parc:CI960_06290 or parc:CI960_19640

2. Ppdk (rxn20655_c), EC 2.7.9.1
   ATP + Phosphate + Pyruvate -> Phosphoenolpyruvate + PPi + AMP + 2 H+  (cytosol)
   Genes: pdi:BDI_1031

3. NTP:pyruvate O2-phosphotransferase (rxn01667_c), EC 2.7.1.40
   NTP + Pyruvate <-> NDP + Phosphoenolpyruvate + H+  (cytosol)
   Genes: pdi:BDI_3302

4. D-Lactate Dehydrogenase (rxn34235_c), EC 1.1.1.28
   D-Lactate + NAD <-> NADH + Pyruvate + H+  (cytosol)
   Genes: pdi:BDI_1057

5. Pyruvate:Ubiquinone Oxidoreductase (rxn02253_c), EC 1.2.5.1
   Ferricytochrome b1 + H2O + Pyruvate <-> Ferrocytochrome b1 + CO2 + Acetate + 2 H+  (cytosol)
   Genes: parc:CI960_08650

6. ATP:acetate adenylyltransferase (rxn32413_c), EC 6.2.1.1
   ATP + Acetate -> Acetyl adenylate + PPi  (cytosol)
   Genes: rch:RUM_09930 or pdi:BDI_2255

7. Acetyl Adenylate:Coa Acetyltransferase (rxn33484_c), EC 6.2.1.1
   CoA + Acetyl adenylate <-> AMP + Acetyl-CoA + H+  (cytosol)
   Genes: rch:RUM_09930 or pdi:BDI_2255

8. Pyruvate Formate Lyase (rxn34258_c), EC 2.3.1.54
   CoA + Pyruvate <-> Formate + Acetyl-CoA  (cytosol)
   Genes: parc:CI960_23050 or cno:NT01CX_1220 or ciu:G4D55_04630

9. Acetyl-CoA hydrolase (rxn30335_c), EC 3.1.2.1
   H2O + Acetyl-CoA -> CoA + Acetate + H+  (cytosol)
   Genes: aex:Astex_0115

10. ATP:pyruvate, water phosphotransferase (rxn33266_c), EC 2.7.9.2
   H2O + ATP + Pyruvate -> Phosphate + AMP + Phosphoenolpyruvate + 3 H+  (cytosol)
   Genes: tmt:Tmath_0195

11. Aldehyde Dehydrogenase (rxn38862_c), EC 1.2.1.22, 1.2.1.23, 1.2.1.3
   H2O + NAD + 2-Oxopropanal <-> NADH + Pyruvate + 2 H+  (cytosol)
   Genes: parc:CI960_16860

12. Malate Dehydrogenase (Oxaloacetate Decarboxylating) (Nadp+) (rxn27983_c), EC 1.1.1.40
   NADP + L-Malate <-> NADPH + CO2 + Pyruvate  (cytosol)
   Genes: parc:CI960_05630

13. Pyruvate:oxygen 2-oxidoreductase (phosphorylating) (rxn00152_c), EC 1.2.3.3
   O2 + Phosphate + Pyruvate + H+ -> Acetylphosphate + CO2 + H2O2  (cytosol)
   Genes: vbs:EGM51_17555

14. Acylphosphatase (rxn34196_c), EC 3.6.1.7
   H2O + Acetylphosphate -> Phosphate + Acetate + H+  (cytosol)
   Genes: vmo:VMUT_0234

15. Glyoxalase Ii (rxn33079_c), EC 3.1.2.6
   (R)-S-Lactoylglutathione + H2O <-> GSH + H+ + D-Lactate  (cytosol)
   Genes: cck:Ccar_10345 or parc:CI960_21010 or sul:SYO3AOP1_1739 or pdi:BDI_0468

16. (R)-S-Lactoylglutathione methylglyoxal-lyase (isomerizing) (rxn38132_c), EC 4.4.1.5
   (R)-S-Lactoylglutathione <-> GSH + 2-Oxopropanal  (cytosol)
   Genes: pdi:BDI_3588 or blh:BaLi_c14510 or haxi:HAALTHF_01000n or efc:EFAU004_01644 or metz:METMT2_0093

17. (S)-lactaldehyde:NAD+ oxidoreductase (rxn30087_c), EC 1.2.1.-, 1.2.1.21, 1.2.1.22
   H2O + NAD + L-Lactaldehyde <-> L-Lactate + NADH + 2 H+  (cytosol)
   Genes: parc:CI960_16860

Genes: parc:CI960_06290, parc:CI960_19640, pdi:BDI_1031, pdi:BDI_1057, cck:Ccar_10345, parc:CI960_21010, sul:SYO3AOP1_1739, pdi:BDI_0468, parc:CI960_08650, rch:RUM_09930, pdi:BDI_2255, parc:CI960_23050, cno:NT01CX_1220, ciu:G4D55_04630, tmt:Tmath_0195, pdi:BDI_3588, blh:BaLi_c14510, haxi:HAALTHF_01000n, efc:EFAU004_01644, metz:METMT2_0093, parc:CI960_16860, vmo:VMUT_0234, parc:CI960_05630, aex:Astex_0115, vbs:EGM51_17555, pdi:BDI_3302